# Phenylalanine metabolism - Salmonella enterica subsp. enterica serovar Typhi Ty2
KEGG pathway stt00360
Organism: Salmonella enterica subsp. enterica serovar Typhi Ty2 (Prokaryotes > Bacteria > Enterobacteria > Salmonella)
Genes are placed on KEGG's reference pathway by orthology. The organism may not use every step.
Class: Metabolism > Amino acid metabolism

## Reactions
  Phenylpyruvate <=> L-Phenylalanine. L-Phenylalanine + 2-Oxoglutarate <=> Phenylpyruvate + L-Glutamate (R00694, EC 2.6.1.1, 2.6.1.57, 2.6.1.9). Catalysed by aspartate aminotransferase: aspC (t1936); histidinol-phosphate aminotransferase: hisC (t0800); aromatic-amino-acid transaminase: tyrB (t4154).
  D-Phenylalanine => Phenylpyruvate. D-Phenylalanine + H2O + Quinone <=> Phenylpyruvate + Ammonia + Hydroquinone (R01374, EC 1.4.5.1). Catalysed by D-amino-acid dehydrogenase: dadA (t1074).
  Phenylacetaldehyde <=> Phenylacetic acid. Phenylacetaldehyde + NAD+ + H2O <=> Phenylacetic acid + NADH + H+ (R02536, EC 1.2.1.39). Catalysed by phenylacetaldehyde dehydrogenase: t3051.
  L-Phenylalanine => N-Acetyl-L-phenylalanine. Acetyl-CoA + L-Phenylalanine <=> CoA + N-Acetyl-L-phenylalanine (R00693, EC 2.3.1.53). Catalysed by L-phenylalanine/L-methionine N-acetyltransferase: t3975.
  L-Phenylalanine => 2-Phenylacetamide. L-Phenylalanine + Oxygen <=> 2-Phenylacetamide + CO2 (R00698, EC 1.11.1.21). Catalysed by catalase-peroxidase: katG (t3510).

## Compounds on the reference map, across all species
Pyruvate; Acetyl-CoA; Succinate; L-Phenylalanine; L-Tyrosine; Acetaldehyde; Succinyl-CoA; Fumarate; Phenylpyruvate; trans-Cinnamate; Benzoyl-CoA; Phenylacetyl-CoA; 2-Hydroxy-2,4-pentadienoate; Phenylacetaldehyde; 4-Hydroxyphenylacetate; 3-(2-Hydroxyphenyl)propanoate; trans-2-Hydroxycinnamate; alpha-Oxo-benzeneacetic acid; 3-Oxoadipyl-CoA; D-Phenylalanine; 2-Phenylacetamide; 2-Hydroxy-3-phenylpropenoate; N-Acetyl-L-phenylalanine; 4-Hydroxy-2-oxopentanoate; 3-(2,3-Dihydroxyphenyl)propanoate; Phenylacetylglutamine; 2-Hydroxy-6-oxonona-2,4-diene-1,9-dioate; Phenethylamine; 3-Hydroxyphenylacetate; Phenylacetylglycine; Phenyllactate; Phenylpropanoate; 2-Hydroxyphenylacetate; Phenylethyl alcohol; 2,6-Dihydroxyphenylacetate; Phenylacetic acid; 3-(3-Hydroxyphenyl)propanoic acid; cis-3-(Carboxy-ethyl)-3,5-cyclo-hexadiene-1,2-diol; trans-3-Hydroxycinnamate; cis-3-(3-Carboxyethenyl)-3,5-cyclohexadiene-1,2-diol; trans-2,3-Dihydroxycinnamate; 2-Hydroxy-6-ketononatrienedioate; 5-Carboxy-2-pentenoyl-CoA; (3S)-3-Hydroxyadipyl-CoA; Phenylglyoxylyl-CoA; 3-Oxo-5,6-dehydrosuberyl-CoA; 3-Oxo-5,6-dehydrosuberyl-CoA semialdehyde; 2-Oxepin-2(3H)-ylideneacetyl-CoA; 2-(1,2-Epoxy-1,2-dihydrophenyl)acetyl-CoA

## Related pathways
  Glycolysis / Gluconeogenesis; Citrate cycle (TCA cycle); Tyrosine metabolism; Benzoate degradation; Phenylalanine, tyrosine and tryptophan biosynthesis; Styrene degradation
